One subsystem of AGORA2 Salmonella enterica subsp enterica serovar Heidelberg str SL476, a genome-scale metabolic model of Salmonella enterica subsp enterica serovar Heidelberg str SL476, version 2.01: 24 reactions and 19 genes.

- 2-Octaprenyl-3-methyl-6-methoxy-1,4-benzoquinone + NADPH + O2 → H2O + NADP+ + 2-Octaprenyl-3-methyl-5-hydroxy-6-methoxy-1,4-benzoquinone in the cytosol. oxidoreductase (EC 1.14.13.-), encoded by 454169.8.809_16.peg.
- S-Adenosyl-L-methionine + 2-Octaprenyl-3-methyl-5-hydroxy-6-methoxy-1,4-benzoquinone ⇌ S-Adenosyl-L-homocysteine + Ubiquinone-8 in the cytosol. 3-demethylubiquinone-9 3-o-methyltransferase (EC 2.1.1.64), encoded by 454169.8.2427_11.peg or 454169.8.2427_11.peg or 454169.8.4621_11.peg or 454169.8.4621_11.peg.
- 2-Demethylmenaquinone 8 + S-Adenosyl-L-methionine ⇌ S-Adenosyl-L-homocysteine + H+ + Menaquinone 8 in the cytosol. S-adenosylmethione:2-demthylmenaquinone methyltransferase (menaquinone 8), encoded by 454169.8.4084.peg.
- 2-Demethylmenaquinol 8 + S-Adenosyl-L-methionine → S-Adenosyl-L-homocysteine + H+ + Menaquinol 8 in the cytosol. S-adenosylmethione:2-demthylmenaquinole methyltransferase (menaquinone 8) (EC 2.1.1.163), no gene assigned.
- chorismate → 4-hydroxybenzoate + Pyruvate in the cytosol. Chorismate pyruvate lyase (EC 4.1.3.40), encoded by 454169.8.4325_1.peg.
- 4-hydroxybenzoate + all-trans-Octaprenyl diphosphate → 3-Octaprenyl-4-hydroxybenzoate + Diphosphate in the cytosol. Hydroxybenzoate octaprenyltransferase (EC 2.5.1.39), encoded by 454169.8.4326_4.peg.
- 3-Octaprenyl-4-hydroxybenzoate + H+ → 2-Octaprenylphenol + CO2 in the cytosol. Octaprenyl-hydroxybenzoate decarboxylase (EC 4.1.1.-), encoded by 454169.8.4093_6.peg.
- 2-Octaprenylphenol + H+ + NADPH + O2 → 2-Octaprenyl-6-hydroxyphenol + H2O + NADP+ in the cytosol. R04987 (EC 1.14.13.-), encoded by 454169.8.3138.peg.
- 2-Octaprenyl-6-hydroxyphenol + S-Adenosyl-L-methionine → 2-Octaprenyl-6-methoxyphenol + S-Adenosyl-L-homocysteine + H+ in the cytosol. 2-octaprenyl-6-hydroxyphenol methylase (EC 2.1.1.222, 2.1.1.64), encoded by 454169.8.2427_11.peg or 454169.8.2427_11.peg or 454169.8.4621_11.peg or 454169.8.4621_11.peg.
- 2-Octaprenyl-6-methoxyphenol + O2 → 2-Octaprenyl-6-methoxy-1,4-benzoquinone + H2O in the cytosol. 2-octaprenyl-6-methoxyphenol hydroxylase (EC 1.14.13.-), encoded by 454169.8.3139.peg.
- 2-Octaprenyl-6-methoxyphenol + 2 ATP + 3 H2O + NAD+ → 2-Octaprenyl-6-methoxy-1,4-benzoquinol + 2 ADP + 3 H+ + NADH + 2 phosphate in the cytosol. 2-octaprenyl-6-methoxyphenol hydroxylase (anaerobic) (EC 1.14.13.-), no gene assigned.
- 2-Octaprenyl-6-methoxy-1,4-benzoquinol + S-Adenosyl-L-methionine → 2-Octaprenyl-3-methyl-6-methoxy- 1,4-benzoquinol + S-Adenosyl-L-homocysteine + H+ in the cytosol. 2-Octaprenyl-6-methoxy-benzoquinol methylase (EC 2.1.1.201), no gene assigned.
- 2-Octaprenyl-3-methyl-6-methoxy- 1,4-benzoquinol + 2 ATP + 3 H2O + NAD+ → 2-Octaprenyl-3-methyl-5-hydroxy-6-methoxy-1,4-benzoquinol + 2 ADP + 3 H+ + NADH + 2 phosphate in the cytosol. 2-Octaprenyl-3-methyl-6-methoxy-1,4-benzoquinol hydroxylase (anaerobic) (EC 1.14.13.-), no gene assigned.
- 2-Octaprenyl-3-methyl-5-hydroxy-6-methoxy-1,4-benzoquinol + S-Adenosyl-L-methionine → S-Adenosyl-L-homocysteine + H+ + Ubiquinol-8 in the cytosol. 3-Dimethylubiquinonol 3-methyltransferase (EC 2.1.1.64), no gene assigned.
- 2-Octaprenylphenol + 2 ATP + 3 H2O + NAD+ → 2-Octaprenyl-6-hydroxyphenol + 2 ADP + 3 H+ + NADH + 2 phosphate in the cytosol. 2-Octaprenylphenol hydroxylase (anaerobic), no gene assigned.
- chorismate ⇌ Isochorismate in the cytosol. isochorismate synthase (EC 5.4.99.6), encoded by 454169.8.2462.peg.
- 2-Oxoglutarate + H+ + Isochorismate → 2-Succinyl-5-enolpyruvyl-6-hydroxy-3-cyclohexene-1-carboxylate + CO2 in the cytosol. 2-succinyl-5-enolpyruvyl-6-hydroxy-3-cyclohexene-1-carboxylic-acid synthase (EC 2.2.1.9), encoded by 454169.8.2461.peg.
- 2-Succinyl-5-enolpyruvyl-6-hydroxy-3-cyclohexene-1-carboxylate → 2-Succinyl-6-hydroxy-2,4-cyclohexadiene-1-carboxylate + Pyruvate in the cytosol. 2-succinyl-6-hydroxy-2,4-cyclohexadiene-1-carboxylate synthase (EC 4.2.99.20), encoded by 454169.8.2460.peg.
- 2-Succinyl-6-hydroxy-2,4-cyclohexadiene-1-carboxylate → H2O + o-Succinylbenzoate in the cytosol. O-succinylbenzoate-CoA synthase (EC 4.2.1.-), encoded by 454169.8.2458.peg.
- ATP + CoA + o-Succinylbenzoate → AMP + Diphosphate + O-Succinylbenzoyl-CoA in the cytosol. o-succinylbenzoate-CoA ligase (EC 6.2.1.26), encoded by 454169.8.2457.peg.
- H+ + O-Succinylbenzoyl-CoA → 1,4-Dihydroxy-2-naphthoyl-CoA + H2O in the cytosol. 1,4-dihydroxy-2-naphthoyl-CoA synthase, encoded by SEHA_RS12690 or SEHA_RS16455.
- 1,4-Dihydroxy-2-naphthoyl-CoA + H2O → CoA + 1,4-Dihydroxy-2-naphthoate + H+ in the cytosol. 1,4-dihydroxy-2-naphthoyl-CoA hydrolase, encoded by 454169.8.1458.peg.
- 1,4-Dihydroxy-2-naphthoate + all-trans-Octaprenyl diphosphate → 2-Demethylmenaquinone 8 + CO2 + H+ + Diphosphate in the cytosol. 1,4-dihydroxy-2-naphthoate octaprenyltransferase, encoded by 454169.8.4199.peg.
- O-Succinylbenzoyl-CoA → CoA + 1,4-Dihydroxy-2-naphthoate in the cytosol. naphthoate synthase (EC 4.1.3.36), encoded by 454169.8.2459.peg.

Subsystem: Ubiquinone and other terpenoid-quinone biosynthesis